Peptidoglycan biosynthesis in Companilactobacillus crustorum
Subsystem of Lactobacillus crustorum strain MN047 (Tjmoutinho/Lactobacillus), a genome-scale metabolic model of Companilactobacillus crustorum. It holds 7 reactions and 5 genes.
The model file names no subsystems; reactions are grouped by the subsystem or pathway that their identifiers have in BiGG, VMH, KEGG or MetaCyc, so a group may be only a fragment of its pathway.

reaction | equation | compartment | EC | gene rule | PMID
UDP-N-acetylmuramoyl-L-alanyl-D-glutamate:L-lysine gamma-ligase (ADP-forming) | ATP + L-Lysine + UDP-N-acetylmuramoyl-L-alanyl-D-glutamate <-> ADP + Phosphate + H+ + UDP-N-acetylmuramoyl-L-alanyl-D-glutamyl-L-lysine | cytosol | 6.3.2.7 | 392416_._4_._peg_._160 | -
Undecaprenyl-diphosphate phosphohydrolase | H2O + Bactoprenyl diphosphate -> Phosphate + 2 H+ + Undecaprenylphosphate | cytosol | 3.6.1.27 | 392416_._4_._peg_._1567 | -
UDPMurAc(oyl-L-Ala-D-gamma-Glu-L-Lys-D-Ala-D-Ala):undecaprenyl-phosphate phospho-N-acetylmuramoyl-pentapeptide-transferase | Undecaprenylphosphate + UDPMurAc(oyl-L-Ala-D-gamma-Glu-L-Lys-D-Ala-D-Ala) <-> UMP + MurAc(oyl-L-Ala-D-gamma-Glu-L-Lys-D-Ala-D-Ala)-diphospho- undecaprenol | cytosol | 2.7.8.13 | 392416_._4_._peg_._1299 | -
UDP-N-acetylmuramoyl-L-alanyl-gamma-D-glutamyl-meso-2,6-diaminopimeloyl-D-alanyl-D-alanine:undecaprenyl-phosphate phospho-N-acetylmuramoyl-pentapeptide-transferase | Undecaprenylphosphate + UDP-N-acetylmuramoyl-L-alanyl-D-glutamyl-6-carboxy-L-lysyl-D-alanyl- D-alanine <-> UMP + Undecaprenyl-diphospho-N-acetylmuramoyl-L-alanyl-D-glutamyl-meso-2-6-diaminopimeloyl-D-alanyl-D-alanine | cytosol | 2.7.8.13 | 392416_._4_._peg_._1299 | -
UDP-N-acetyl-D-glucosamine:undecaprenyl-diphospho-N-acetylmuramoyl-L-alanyl-gamma-D-glutamyl-meso-2,6-diaminopimeloyl-D-alanyl-D-alanine 4-beta-N-acetylglucosaminlytransferase | UDP-N-acetylglucosamine + Undecaprenyl-diphospho-N-acetylmuramoyl-L-alanyl-D-glutamyl-meso-2-6-diaminopimeloyl-D-alanyl-D-alanine <-> UDP + Undecaprenyl-diphospho-N-acetylmuramoyl--N-acetylglucosamine-L-ala-D-glu-meso-2-6-diaminopimeloyl-D-ala-D-ala | cytosol | 2.4.1.227 | 392416_._4_._peg_._1297 | -
UDP-N-acetyl-D-glucosamine:N-acetyl-alpha-D-muramyl(oyl-L-Ala-gamma-D-Glu-L-Lys-D-Ala-D-Ala)-diphosphoundecaprenol 4-beta-N-acetylglucosaminlytransferase | UDP-N-acetylglucosamine + MurAc(oyl-L-Ala-D-gamma-Glu-L-Lys-D-Ala-D-Ala)-diphospho- undecaprenol <-> UDP + Undecaprenyl-diphospho-N-acetylmuramoyl-(N-acetylglucosamine)-L-alanyl-gamma-D-glutamyl-L-lysyl-D-alanyl-D-alanine | cytosol | 2.4.1.227 | 392416_._4_._peg_._1297 | -
Undecaprenyl-diphospho-N-acetylmuramoyl-(N-acetylglucosamine)-L-alanyl-gamma-D-glutamyl-L-lysyl-D-alanyl-D-alanine:ammonia ligase (ADP-forming) | ATP + NH3 + Undecaprenyl-diphospho-N-acetylmuramoyl-(N-acetylglucosamine)-L-alanyl-gamma-D-glutamyl-L-lysyl-D-alanyl-D-alanine -> ADP + Phosphate + H+ + Undecaprenyl-diphospho-N-acetylmuramoyl-(N-acetylglucosamine)-L-alanyl-D-isoglutaminyl-L-lysyl-D-alanyl-D-alanine | cytosol | 6.3.5.- | 392416_._4_._peg_._1443 | -